AGORA2 Lactobacillus kunkeei EFB6: Glycolysis/gluconeogenesis
Organism: Lactobacillus kunkeei EFB6
17 reactions and 16 genes.
Reactions are grouped by the subsystem they have in other AGORA2 strains.

1. Acetyl Coenzyme A Synthetase, EC 6.2.1.1
   Acetate + ATP + Coenzyme A => Acetyl-CoA + AMP + Diphosphate  (cytoplasm)

2. alcohol dehydrogenase (ethanol), EC 1.1.1.1, 1.1.1.71
   Ethanol + Nicotinamide adenine dinucleotide <=> Acetaldehyde + proton + Nicotinamide adenine dinucleotide - reduced  (cytoplasm)
   Genes: LAKU_RS06155 or LAKU_RS02315 or LAKU_RS06080

3. Enolase, EC 4.2.1.11
   D-Glycerate 2-phosphate <=> Water + Phosphoenolpyruvate  (cytoplasm)
   Genes: LAKU_RS04135

4. Pyruvate Kinase, EC 2.7.1.40
   ADP + proton + Phosphoenolpyruvate => ATP + Pyruvate  (cytoplasm)
   Genes: LAKU_RS01430

5. L-Lactate Dehydrogenase, EC 1.1.1.27
   L-lactate + Nicotinamide adenine dinucleotide <=> proton + Nicotinamide adenine dinucleotide - reduced + Pyruvate  (cytoplasm)
   Genes: LAKU_RS03020 or LAKU_RS00660

6. Hexokinase (D-Glucose:ATP), EC 2.7.1.1, 2.7.1.2
   ATP + D-glucose => ADP + D-Glucose 6-phosphate + proton  (cytoplasm)
   Genes: LAKU_RS06935

7. alpha-D-Glucose 6-phosphate ketol-isomerase, EC 5.3.1.9
   D-Glucose 6-phosphate <=> beta-D-glucose 6-phosphate  (cytoplasm)
   Genes: LAKU_RS06100

8. beta-D-Glucose 6-phosphate ketol-isomerase, EC 5.3.1.9
   beta-D-glucose 6-phosphate <=> D-Fructose 6-phosphate  (cytoplasm)
   Genes: LAKU_RS06100

9. Phosphofructokinase, EC 2.7.1.11
   ATP + D-Fructose 6-phosphate => ADP + D-Fructose 1,6-bisphosphate + proton  (cytoplasm)

10. Glucose-6-Phosphate Isomerase, EC 5.3.1.9
   D-Glucose 6-phosphate <=> D-Fructose 6-phosphate  (cytoplasm)
   Genes: LAKU_RS06100

11. phosphoglucomutase, EC 5.4.2.2
   beta D-Glucose 1-phosphate <=> beta-D-glucose 6-phosphate  (cytoplasm)
   Genes: LAKU_RS01235

12. Phosphoglucomutase, EC 5.4.2.2, 5.4.2.5, 5.4.2.8
   D-Glucose 1-phosphate <=> D-Glucose 6-phosphate  (cytoplasm)
   Genes: LAKU_RS02605

13. ATPD-glucose 6-phosphotransferase, EC 2.7.1.1
   ATP + beta D-glucose => ADP + beta-D-glucose 6-phosphate + proton  (cytoplasm)
   Genes: LAKU_RS06935

14. Phosphoglycerate Mutase, EC 5.4.2.1, 5.4.2.11, 5.4.2.12
   D-Glycerate 2-phosphate <=> 3-Phospho-D-glycerate  (cytoplasm)
   Genes: LAKU_RS06725 or LAKU_RS07185

15. Phosphoglycerate Kinase, EC 2.7.2.3
   3-Phospho-D-glycerate + ATP <=> 3-Phospho-D-glyceroyl phosphate + ADP  (cytoplasm)
   Genes: LAKU_RS04145

16. Glyceraldehyde-3-Phosphate Dehydrogenase, EC 1.2.1.12, 1.2.1.59
   Glyceraldehyde 3-phosphate + Nicotinamide adenine dinucleotide + hydrogenphosphate <=> 3-Phospho-D-glyceroyl phosphate + proton + Nicotinamide adenine dinucleotide - reduced  (cytoplasm)
   Genes: LAKU_RS04150

17. Triose-Phosphate Isomerase, EC 5.3.1.1
   Dihydroxyacetone phosphate <=> Glyceraldehyde 3-phosphate  (cytoplasm)
   Genes: LAKU_RS04140

Genes: LAKU_RS06155, LAKU_RS02315, LAKU_RS06080, LAKU_RS04135, LAKU_RS06100, LAKU_RS04150, LAKU_RS06935, LAKU_RS03020, LAKU_RS00660, LAKU_RS04145, LAKU_RS06725, LAKU_RS07185, LAKU_RS02605, LAKU_RS01235, LAKU_RS01430, LAKU_RS04140